EMBL GEMs Collinsella aerofaciens ATCC 25986: Glyoxylate Metabolism
Organism: Collinsella aerofaciens ATCC 25986
3 reactions and 2 genes.
The model file names no subsystems; reactions are grouped by the subsystem or pathway that their identifiers have in BiGG, VMH, KEGG or MetaCyc, so a group may be only a fragment of its pathway.

- ATP + (R)-Glycerate => 3-Phospho-D-glycerate + ADP + H+ in the cytosol. Glycerate kinase (EC 2.7.1.31), encoded by tadA.
- Glyoxylate + H+ + NADH => Glycolate + NAD+ in the cytosol. Glycolate dehydrogenase (NAD) (EC 1.1.1.79), encoded by GXM19_RS06085.
- Glyoxylate + H+ + NADPH => Glycolate + NADP+ in the cytosol. Glycolate dehydrogenase (NADP) (EC 1.1.1.79), encoded by GXM19_RS06085.

Genes: tadA, GXM19_RS06085